One subsystem of AGORA2 Streptococcus pneumoniae CDC1873 00, a genome-scale metabolic model of Streptococcus pneumoniae CDC1873 00, version 2.01: 9 reactions and 9 genes.

1. acyl-carrier protein synthase, EC 2.7.8.7
   apoprotein + CoA → acyl carrier protein + H+ + adenosine 3,5-bismonophosphate(4-)  (cytosol)
   Genes: SP187300_RS14770

2. 2 dehydropantoate 2 reductase, EC 1.1.1.169
   2-Dehydropantoate + H+ + NADPH ⇌ NADP+ + (R)-Pantoate  (cytosol)
   Genes: SP187300_RS05250

3. Pantothenate Kinase, EC 2.7.1.33
   ATP + (R)-Pantothenate → D-4-Phosphopantothenate + ADP + H+  (cytosol)
   Genes: 453362.4.2137_7.peg

4. Phosphopantothenate-Cysteine Ligase, EC 6.3.2.-, 6.3.2.5
   D-4-Phosphopantothenate + ATP + L-cysteine → N-((R)-4-Phosphopantothenoyl)-L-cysteine + AMP + H+ + Diphosphate  (cytosol)
   Genes: SP187300_RS14700

5. Phosphopantothenoylcysteine Decarboxylase, EC 4.1.1.36
   N-((R)-4-Phosphopantothenoyl)-L-cysteine + H+ → CO2 + Pantetheine 4-phosphate  (cytosol)
   Genes: 453362.4.2276.peg

6. Phosphopantetheine Adenylyltransferase (Ec 2.7.7.3)
   ATP + H+ + Pantetheine 4-phosphate → Dephospho-CoA + Diphosphate  (cytosol)
   Genes: 453362.4.1684_15.peg or 453362.4.1685_15.peg

7. Dephospho Coenzyme A Kinase, EC 2.7.1.24
   ATP + Dephospho-CoA → ADP + CoA + H+  (cytosol)
   Genes: 453362.4.466_12.peg

8. ATP:Pantothenate 4-Phosphotransferase, EC 2.7.1.33
   ATP + pantetheine ⇌ ADP + H+ + Pantetheine 4-phosphate  (cytosol)
   Genes: 453362.4.2137_7.peg

9. (R)-4-Phosphopantothenate:L-Cysteine Ligase Ec:6.3.2.5
   D-4-Phosphopantothenate + CTP + L-cysteine → N-((R)-4-Phosphopantothenoyl)-L-cysteine + CMP + H+ + Diphosphate  (cytosol)
   Genes: 453362.4.2277.peg

Genes: SP187300_RS14770, 453362.4.466_12.peg, SP187300_RS05250, 453362.4.2137_7.peg, 453362.4.2276.peg, SP187300_RS14700, 453362.4.1684_15.peg, 453362.4.1685_15.peg, 453362.4.2277.peg

Subsystem: CoA synthesis